One subsystem of KBase model GCF_000758725.1, a genome-scale metabolic model of Paenibacillus odorifer: 4 reactions and 11 genes.
The model file names no subsystems; reactions are grouped by the subsystem or pathway that their identifiers have in BiGG, VMH, KEGG or MetaCyc, so a group may be only a fragment of its pathway.

reaction | equation | compartment | EC | gene rule | PMID
2C-methyl-D-erythritol 2,4 cyclodiphosphate dehydratase | NADH + H+ + 2-C-methyl-D-erythritol2-4-cyclodiphosphate → H2O + NAD + 1-Hydroxy-2-methyl-2-butenyl 4-diphosphate | cytosol | - | ispG | -
S-adenosylmethione:2-demethylmenaquinone methyltransferase | S-Adenosyl-L-methionine + 2-Demethylmenaquinone 8 → S-Adenosyl-homocysteine + H+ + Menaquinone 8 | cytosol | - | PODO_RS15225 and PODO_RS12470 | -
thiazole phosphate synthesis | ATP + L-Tyrosine + L-Cysteine + 1-deoxy-D-xylulose5-phosphate → H2O + CO2 + PPi + AMP + L-Alanine + 2 H+ + 4-Methyl-5--2-phosphoethyl-thiazole + 4-Hydroxy-benzylalcohol | cytosol | - | PODO_RS23285 and PODO_RS24315 and thiS and PODO_RS28365 and PODO_RS29715 and PODO_RS09200 and PODO_RS16440 and PODO_RS22810 | -
4-amino-2-methyl-5-phosphomethylpyrimidine synthetase | H2O + NAD + AIR → NADH + 2 Formate + 4 H+ + 4-Amino-5-phosphomethyl-2-methylpyrimidine | cytosol | - | - | -

Genes: ispG, PODO_RS15225, PODO_RS12470, PODO_RS23285, PODO_RS24315, thiS, PODO_RS28365, PODO_RS29715, PODO_RS09200, PODO_RS16440, PODO_RS22810

Subsystem: Cofactor and Prosthetic Group Biosynthesis